Oxydoreduction balance in an organism or community that the file does not name
Subsystem of iJL208 with inactive CHTNDAe (jclachance/iJL208), a genome-scale metabolic model of an organism or community that the file does not name. It holds 3 reactions and 2 genes.

reaction | equation | compartment | EC | gene rule | PMID
METSR_R1: L methionine S oxide reductase trdrd | L Methionine S oxide + Reduced thioredoxin → H2O + L-Methionine + Oxidized thioredoxin | cytosol | - | Mfl050 | -
METSR_R2: L methionine S oxide reductase H2O2 | Hydrogen peroxide + L-Methionine → H2O + L Methionine S oxide | cytosol | - | Mfl050 | -
TRDR: thioredoxin reductase (NADPH) | H+ + Nicotinamide adenine dinucleotide phosphate - reduced + Oxidized thioredoxin → Nicotinamide adenine dinucleotide phosphate + Reduced thioredoxin | cytosol | 1.6.4.5, 1.8.1.9 | Mfl064 | -

Genes: Mfl050, Mfl064